LF82 (PaulineGHG/aucomana): purine deoxyribonucleosides degradation I
Organism: an organism or community that the file does not name
4 reactions and 2 genes.

- H+ + H2O + 2'-deoxyadenosine => ammonium + 2'-deoxyinosine in the cytosol. adenosine deaminase, encoded by LF82_0033.
- 2'-deoxyinosine + phosphate <=> hypoxanthine + 2-deoxy-α-D-ribose 1-phosphate in the cytosol. Purine nucleoside phosphorylase deoD-type, encoded by LF82_0467.
- 2'-deoxyadenosine + phosphate <=> adenine + 2-deoxy-α-D-ribose 1-phosphate in the cytosol. Purine nucleoside phosphorylase deoD-type, encoded by LF82_0467.
- 2'-deoxyguanosine + phosphate <=> guanine + 2-deoxy-α-D-ribose 1-phosphate in the cytosol. Purine nucleoside phosphorylase deoD-type, encoded by LF82_0467.